A KEGG organism pathway
Organism: Actinoplanes ianthinogenes (Prokaryotes > Bacteria > Actinomycetota > Actinoplanes) (part 7 of 9)
Projected from a reference pathway through KEGG orthologs, so not all of it need apply to this organism.

Further reactions:
Folate <=> Tetrahydrofolate. Tetrahydrofolate + 2 NADP+ <=> Folate + 2 NADPH + 2 H+ (R00940, EC 1.5.1.3). Catalysed by dihydrofolate reductase: Aiant_28960.
Dihydrofolate <=> Folate. Dihydrofolate + NADP+ <=> Folate + NADPH + H+ (R02236, EC 1.5.1.3). Catalysed by dihydrofolate reductase: Aiant_28960.
Methanethiol <=> Hydrogen sulfide. Methanethiol + Oxygen + H2O <=> Hydrogen sulfide + Formaldehyde + Hydrogen peroxide (R01851, EC 1.8.3.4). Catalysed by methanethiol oxidase: Aiant_24210.
Thiosulfate <=> Sulfite. Thiosulfate + Cyanide ion <=> Sulfite + Thiocyanate (R01931, EC 2.8.1.1). Catalysed by thiosulfate/3-mercaptopyruvate sulfurtransferase: Aiant_38340, Aiant_43050, Aiant_49220.
Adenylyl sulfate <=> P1,P4-Bis(5'-adenosyl)tetraphosphate. Adenylyl sulfate + ATP <=> Sulfate + P1,P4-Bis(5'-adenosyl)tetraphosphate (R01618, EC 2.7.7.53). Catalysed by ATP adenylyltransferase: Aiant_22480.
AMP <=> Adenosine. ATP + Adenosine <=> ADP + AMP (R00185, EC 2.7.1.20). Catalysed by adenosine kinase: Aiant_58980.
Adenosine <=> Adenine. Adenosine + Orthophosphate <=> Adenine + alpha-D-Ribose 1-phosphate (R01561, EC 2.4.2.1). Catalysed by purine-nucleoside phosphorylase: deoD.
AMP <=> Adenine. AMP + Diphosphate <=> Adenine + 5-Phospho-alpha-D-ribose 1-diphosphate (R00190, EC 2.4.2.7). Catalysed by adenine phosphoribosyltransferase: apt_1 (Aiant_22300), apt_2 (Aiant_43530), Aiant_87790.
P1,P4-Bis(5'-adenosyl)tetraphosphate <=> ADP. ADP + ATP <=> Orthophosphate + P1,P4-Bis(5'-adenosyl)tetraphosphate (R00126, EC 2.7.7.53). Catalysed by ATP adenylyltransferase: Aiant_22480.
3',5'-Cyclic AMP <=> AMP. 3',5'-Cyclic AMP + H2O <=> AMP (R00191, EC 3.1.4.53). Catalysed by 3',5'-cyclic-AMP phosphodiesterase: Aiant_86020.
dATP <=> dADP. dATP + Pyruvate <=> dADP + Phosphoenolpyruvate (R01138, EC 2.7.1.40). Catalysed by pyruvate kinase: pyk.
dADP <=> dAMP. ATP + dAMP <=> ADP + dADP (R01547, EC 2.7.4.3). Catalysed by adenylate kinase: adk_1, adk_2.
dAMP <=> Deoxyadenosine. dAMP + H2O <=> Deoxyadenosine + Orthophosphate (R02088, EC 3.1.3.5). Catalysed by 5'-nucleotidase: Aiant_50490; 5'-nucleotidase: Aiant_62640; 5'/3'-nucleotidase: Aiant_03950, surE.
Deoxyadenosine <=> Deoxyinosine. Deoxyadenosine + H2O <=> Deoxyinosine + Ammonia (R02556, EC 3.5.4.4). Catalysed by adenosine deaminase: add1.
Deoxyadenosine <=> Adenine. Deoxyadenosine + Orthophosphate <=> Adenine + 2-Deoxy-D-ribose 1-phosphate (R02557, EC 2.4.2.1). Catalysed by purine-nucleoside phosphorylase: deoD.
Dimethyl sulfone <=> Methanesulfonic acid. Dimethyl sulfone + 2 Reduced FMN + 2 Oxygen <=> Methanesulfonic acid + Formaldehyde + 2 FMN + 2 H2O (R10203, EC 1.14.14.35). Catalysed by dimethylsulfone monooxygenase: Aiant_82120.
Methanesulfonic acid <=> Sulfite. Methanesulfonic acid + Reduced FMN + Oxygen <=> FMN + Sulfite + H2O + Formaldehyde (R10206, EC 1.14.14.34, 1.14.14.5). Catalysed by FMN reductase: Aiant_26280, Aiant_73180, Aiant_81920; alkanesulfonate monooxygenase: Aiant_71280, Aiant_75730, Aiant_82130.
L-Methionine <=> Methanethiol. L-Methionine + H2O <=> Methanethiol + Ammonia + 2-Oxobutanoate (R00654, EC 4.4.1.11). Catalysed by methionine-gamma-lyase: Aiant_52100.
Cob(I)yrinate a,c diamide <=> Adenosyl cobyrinate a,c diamide. Cob(I)yrinate a,c diamide + ATP <=> Adenosyl cobyrinate a,c diamide + Triphosphate (R05220, EC 2.5.1.17). Catalysed by cob(I)alamin adenosyltransferase: Aiant_32770; cob(I)alamin adenosyltransferase: cobO.
1-(5'-Phosphoribosyl)-5-amino-4-imidazolecarboxamide <=> 5-Amino-4-imidazolecarboxyamide. 1-(5'-Phosphoribosyl)-5-amino-4-imidazolecarboxamide + Diphosphate <=> 5-Amino-4-imidazolecarboxyamide + 5-Phospho-alpha-D-ribose 1-diphosphate (R04378, EC 2.4.2.7). Catalysed by adenine phosphoribosyltransferase: apt_1, apt_2, Aiant_87790.
Hypoxanthine <=> Deoxyinosine. Deoxyinosine + Orthophosphate <=> Hypoxanthine + 2-Deoxy-D-ribose 1-phosphate (R02748, EC 2.4.2.1). Catalysed by purine-nucleoside phosphorylase: deoD.
IMP <=> Hypoxanthine. IMP + Diphosphate <=> Hypoxanthine + 5-Phospho-alpha-D-ribose 1-diphosphate (R01132, EC 2.4.2.8). Catalysed by hypoxanthine phosphoribosyltransferase: hpt.
Dimethylallyl diphosphate <=> tRNA containing 6-isopentenyladenosine. Dimethylallyl diphosphate + tRNA adenine <=> Diphosphate + tRNA containing 6-isopentenyladenosine (R01122, EC 2.5.1.75). Catalysed by tRNA dimethylallyltransferase: miaA (Aiant_29820).
3-Methyl-2-oxobutanoic acid <=> L-Valine. L-Valine + Pyruvate <=> 3-Methyl-2-oxobutanoic acid + L-Alanine (R01215, EC 2.6.1.66). Catalysed by alanine-synthesizing transaminase: Aiant_25540.
3-Methyl-2-oxobutanoic acid <=> L-Valine. L-Valine + H2O + NAD+ <=> 3-Methyl-2-oxobutanoic acid + Ammonia + NADH + H+ (R01434, EC 1.4.1.23, 1.4.1.9). Catalysed by leucine dehydrogenase: Aiant_87620; valine dehydrogenase (NAD+): Aiant_44210.
3-Methyl-2-oxobutanoic acid <=> [Dihydrolipoyllysine-residue (2-methylpropanoyl)transferase] S-(2-methylpropanoyl)dihydrolipoyllysine. 3-Methyl-2-oxobutanoic acid + Enzyme N6-(lipoyl)lysine <=> [Dihydrolipoyllysine-residue (2-methylpropanoyl)transferase] S-(2-methylpropanoyl)dihydrolipoyllysine + CO2 (R01701, EC 1.2.4.4). Catalysed by 2-oxoisovalerate dehydrogenase E1 component subunit alpha: pdhA, Aiant_90980; 2-oxoisovalerate dehydrogenase E1 component subunit beta: Aiant_43660, Aiant_90970; 2-oxoisovalerate dehydrogenase E1 component: Aiant_57780.
2-Oxobutanoate <=> Propanoyl-CoA. 2-Oxobutanoate + CoA <=> Propanoyl-CoA + Formate (R06987, EC 2.3.1.54). Catalysed by formate C-acetyltransferase: Aiant_65080.
2-Oxobutanoate <=> 2-(alpha-Hydroxypropyl)thiamine diphosphate. 2-Oxobutanoate + Thiamin diphosphate <=> 2-(alpha-Hydroxypropyl)thiamine diphosphate + CO2 (R10996, EC 1.2.4.4). Catalysed by 2-oxoisovalerate dehydrogenase E1 component subunit alpha: pdhA, Aiant_90980; 2-oxoisovalerate dehydrogenase E1 component subunit beta: Aiant_43660, Aiant_90970; 2-oxoisovalerate dehydrogenase E1 component: Aiant_57780.
2-(alpha-Hydroxypropyl)thiamine diphosphate <=> Enzyme N6-(S-propyldihydrolipoyl)lysine. 2-(alpha-Hydroxypropyl)thiamine diphosphate + Enzyme N6-(lipoyl)lysine <=> Enzyme N6-(S-propyldihydrolipoyl)lysine + Thiamin diphosphate (R10997, EC 1.2.4.4). Catalysed by 2-oxoisovalerate dehydrogenase E1 component subunit alpha: pdhA, Aiant_90980; 2-oxoisovalerate dehydrogenase E1 component subunit beta: Aiant_43660, Aiant_90970; 2-oxoisovalerate dehydrogenase E1 component: Aiant_57780.
(S)-3-Methyl-2-oxopentanoic acid <=> L-Isoleucine. L-Isoleucine + NAD+ + H2O <=> (S)-3-Methyl-2-oxopentanoic acid + Ammonia + NADH + H+ (R02196, EC 1.4.1.9). Catalysed by leucine dehydrogenase: Aiant_87620.
(S)-3-Methyl-2-oxopentanoic acid <=> [Dihydrolipoyllysine-residue (2-methylpropanoyl)transferase] S-(2-methylbutanoyl)dihydrolipoyllysine. (S)-3-Methyl-2-oxopentanoic acid + Enzyme N6-(lipoyl)lysine <=> [Dihydrolipoyllysine-residue (2-methylpropanoyl)transferase] S-(2-methylbutanoyl)dihydrolipoyllysine + CO2 (R04225, EC 1.2.4.4). Catalysed by 2-oxoisovalerate dehydrogenase E1 component subunit alpha: pdhA, Aiant_90980; 2-oxoisovalerate dehydrogenase E1 component subunit beta: Aiant_43660, Aiant_90970; 2-oxoisovalerate dehydrogenase E1 component: Aiant_57780.
(S)-2-Methylbutanoyl-CoA <=> [Dihydrolipoyllysine-residue (2-methylpropanoyl)transferase] S-(2-methylbutanoyl)dihydrolipoyllysine. (S)-2-Methylbutanoyl-CoA + Enzyme N6-(dihydrolipoyl)lysine <=> CoA + [Dihydrolipoyllysine-residue (2-methylpropanoyl)transferase] S-(2-methylbutanoyl)dihydrolipoyllysine (R03174, EC 2.3.1.168). Catalysed by 2-oxoisovalerate dehydrogenase E2 component (dihydrolipoyl transacylase): Aiant_43650, Aiant_90960.
alpha-D-Glucose <=> D-Fructose (R00878, EC 5.3.1.5). Catalysed by xylose isomerase: xylA (Aiant_54540).
D-Fructose <=> D-Fructose 6-phosphate. ATP + D-Fructose <=> ADP + D-Fructose 6-phosphate (R00760, EC 2.7.1.4). Catalysed by fructokinase: scrK (Aiant_62500), Aiant_82230, Aiant_83740.
D-Fructose 1-phosphate <=> Glycerone phosphate. D-Fructose 1-phosphate <=> Glycerone phosphate + D-Glyceraldehyde (R02568, EC 4.1.2.13). Catalysed by fructose-bisphosphate aldolase, class II: fba, Aiant_83470.
D-Fructose 1-phosphate <=> D-Fructose 1,6-bisphosphate. ATP + D-Fructose 1-phosphate <=> ADP + D-Fructose 1,6-bisphosphate (R13203, EC 2.7.1.56). Catalysed by 1-phosphofructokinase: Aiant_20360, fruK (Aiant_57570).
alpha-D-Glucose <=> beta-D-Glucose (R01602, EC 5.1.3.3). Catalysed by aldose 1-epimerase: Aiant_06260, galM, Aiant_66470.
beta-D-Glucose <=> beta-D-Glucose 6-phosphate. ATP + beta-D-Glucose <=> ADP + beta-D-Glucose 6-phosphate (R01600, EC 2.7.1.2). Catalysed by glucokinase: Aiant_08440, Aiant_38590, glkA.
beta-D-Glucose <=> beta-D-Glucose 6-phosphate. Polyphosphate + beta-D-Glucose <=> Polyphosphate + beta-D-Glucose 6-phosphate (R02187, EC 2.7.1.63). Catalysed by polyphosphate glucokinase: Aiant_11110, Aiant_28550.
alpha-D-Glucose <=> Dextrin. Dextrin + H2O <=> D-Glucose + Dextrin (R01791, EC 3.2.1.10, 3.2.1.3). Catalysed by glucoamylase: Aiant_69490; oligo-1,6-glucosidase: agl (Aiant_26500).
CTP <=> CMP. CTP + H2O <=> CMP + Diphosphate (R00515, EC 3.6.1.-). Catalysed by nucleoside triphosphate pyrophosphatase: Aiant_35790.
CMP <=> Cytidine. CMP + H2O <=> Cytidine + Orthophosphate (R00511, EC 3.1.3.5). Catalysed by 5'-nucleotidase: Aiant_50490; 5'-nucleotidase: Aiant_62640; 5'/3'-nucleotidase: Aiant_03950, surE.
Cytidine <=> Uridine. Cytidine + H2O <=> Uridine + Ammonia (R01878, EC 3.5.4.5). Catalysed by cytidine deaminase: Aiant_36240.
Uracil <=> Pseudouridine 5'-phosphate. Uracil + D-Ribose 5-phosphate <=> Pseudouridine 5'-phosphate + H2O (R01055, EC 4.2.1.70). Catalysed by pseudouridylate synthase: psuG (Aiant_29370).
CMP <=> Cytidine. ATP + Cytidine <=> ADP + CMP (R00513, EC 2.7.1.48). Catalysed by uridine kinase: Aiant_07090.
CMP <=> Cytidine. UTP + Cytidine <=> UDP + CMP (R00516). Catalysed by uridine kinase: Aiant_07090.
CMP <=> Cytidine. GTP + Cytidine <=> GDP + CMP (R00517, EC 2.7.1.48). Catalysed by uridine kinase: Aiant_07090.
CMP <=> Cytidine. dATP + Cytidine <=> dADP + CMP (R01548). Catalysed by uridine kinase: Aiant_07090.
CMP <=> Cytidine. dGTP + Cytidine <=> dGDP + CMP (R02091). Catalysed by uridine kinase: Aiant_07090.
CMP <=> Cytidine. dCTP + Cytidine <=> dCDP + CMP (R02371). Catalysed by uridine kinase: Aiant_07090.
CMP <=> Cytidine. dUTP + Cytidine <=> dUDP + CMP (R02372). Catalysed by uridine kinase: Aiant_07090.
CDP <=> CMP. ATP + CMP <=> ADP + CDP (R00512, EC 2.7.4.25). Catalysed by CMP/dCMP kinase: cmk (Aiant_19500).
dCTP <=> dUTP. dCTP + H2O <=> dUTP + Ammonia (R02325, EC 3.5.4.13). Catalysed by dCTP deaminase: dcd (Aiant_43500).
dUDP <=> dUMP. ATP + dUMP <=> ADP + dUDP (R02098, EC 2.7.4.9). Catalysed by dTMP kinase: tmk, Aiant_54680.
L-Lysine <=> (3S)-3,6-Diaminohexanoate (R00461, EC 5.4.3.2). Catalysed by lysine 2,3-aminomutase: kamA (Aiant_75430).
(3S)-3,6-Diaminohexanoate <=> (3S,5S)-3,5-Diaminohexanoate (R03275, EC 5.4.3.3). Catalysed by beta-lysine 5,6-aminomutase alpha subunit: Aiant_75460; beta-lysine 5,6-aminomutase beta subunit: Aiant_75470.
(3S,5S)-3,5-Diaminohexanoate <=> (S)-5-Amino-3-oxohexanoic acid. (3S,5S)-3,5-Diaminohexanoate + H2O + NAD+ <=> (S)-5-Amino-3-oxohexanoic acid + Ammonia + NADH + H+ (R03349, EC 1.4.1.11). Catalysed by L-erythro-3,5-diaminohexanoate dehydrogenase: kdd (Aiant_75440).
(S)-5-Amino-3-oxohexanoic acid <=> L-3-Aminobutyryl-CoA. (S)-5-Amino-3-oxohexanoic acid + Acetyl-CoA <=> L-3-Aminobutyryl-CoA + Acetoacetate (R10564, EC 2.3.1.247). Catalysed by 3-keto-5-aminohexanoate cleavage enzyme: kce (Aiant_38100).
L-3-Aminobutyryl-CoA <=> Crotonoyl-CoA. L-3-Aminobutyryl-CoA <=> Crotonoyl-CoA + Ammonia (R03030, EC 4.3.1.14). Catalysed by 3-aminobutyryl-CoA ammonia-lyase: Aiant_75480.
D-Proline <=> 1-Pyrroline-2-carboxylate. D-Proline + Oxygen <=> 1-Pyrroline-2-carboxylate + Hydrogen peroxide (R02894, EC 1.4.3.3). Catalysed by D-amino-acid oxidase: aao_1, aao_2.
D-Lysine <=> (2R,5S)-2,5-Diaminohexanoate (R02852, EC 5.4.3.3). Catalysed by beta-lysine 5,6-aminomutase alpha subunit: Aiant_75460; beta-lysine 5,6-aminomutase beta subunit: Aiant_75470.
Cadaverine <=> 5-Aminopentanal. Cadaverine + H2O + Oxygen <=> 5-Aminopentanal + Ammonia + Hydrogen peroxide (R06740, EC 1.4.3.21). Catalysed by primary-amine oxidase: Aiant_06500.
L-Serine <=> Dehydroalanine. L-Serine <=> Dehydroalanine + H2O (R00590, EC 4.3.1.17). Catalysed by L-serine dehydratase: sdaA.
L-Serine <=> L-Cysteine. L-Serine + Hydrogen sulfide <=> L-Cysteine + H2O (R00891, EC 4.2.1.22). Catalysed by cystathionine beta-synthase: Aiant_51160.
L-Serine <=> 5,10-Methylenetetrahydromethanopterin. L-Serine + 5,6,7,8-Tetrahydromethanopterin <=> 5,10-Methylenetetrahydromethanopterin + Glycine + H2O (R09099, EC 2.1.2.1). Catalysed by glycine hydroxymethyltransferase: glyA_1, glyA_2.
Chitin <=> N-Acetyl-D-glucosamine. Chitin + H2O <=> N-Acetyl-D-glucosamine + Chitin (R01206, EC 3.2.1.14). Catalysed by chitinase: Aiant_33560, Aiant_41000, Aiant_47080, Aiant_57890, Aiant_60250, Aiant_66680, Aiant_84580, Aiant_85720.
Chitosan <=> D-Glucosaminide. Chitosan + H2O <=> D-Glucosaminide + Chitosan (R02833, EC 3.2.1.132). Catalysed by chitosanase: Aiant_34180, Aiant_77800.
Chitin <=> Chitobiose. Chitin + H2O <=> Chitobiose + Chitin (R02334, EC 3.2.1.14). Catalysed by chitinase: Aiant_33560, Aiant_41000, Aiant_47080, Aiant_57890, Aiant_60250, Aiant_66680, Aiant_84580, Aiant_85720.
Chitobiose <=> N-Acetyl-D-glucosamine. Chitobiose + H2O <=> 2 N-Acetyl-D-glucosamine (R00022, EC 3.2.1.52). Catalysed by beta-N-acetylhexosaminidase: Aiant_22690, Aiant_32460, Aiant_57640, Aiant_77610; hexosaminidase: Aiant_21990, Aiant_39940, Aiant_54370, Aiant_91360.
Uroporphyrinogen I <=> Coproporphyrinogen I. Uroporphyrinogen I <=> Coproporphyrinogen I + 4 CO2 (R04972, EC 4.1.1.37). Catalysed by uroporphyrinogen decarboxylase: hemE.
Protoporphyrin <=> Magnesium protoporphyrin. ATP + Protoporphyrin + Magnesium cation + H2O <=> ADP + Orthophosphate + Magnesium protoporphyrin + 2 H+ (R03877, EC 6.6.1.1). Catalysed by magnesium chelatase subunit D: Aiant_10870; magnesium chelatase subunit I: chlI (Aiant_08140).
Heme <=> Heme O. Heme + H2O + trans,trans-Farnesyl diphosphate <=> Heme O + Diphosphate (R07411, EC 2.5.1.141). Catalysed by heme o synthase: ctaB (Aiant_62060).
Heme O <=> Heme A. Heme O + H2O + 2 Acceptor <=> Heme A + 2 Reduced acceptor (R07412, EC 1.17.99.9). Catalysed by heme a synthase: Aiant_62090.
Heme <=> Biliverdin. Heme + 6 Reduced ferredoxin + 3 Oxygen + 6 H+ <=> Biliverdin + Fe2+ + CO + 6 Oxidized ferredoxin + 3 H2O (R11579, EC 1.14.15.20). Catalysed by heme oxygenase (biliverdin-producing, ferredoxin): Aiant_47540, Aiant_48670.
Hydroxyproline <=> L-1-Pyrroline-3-hydroxy-5-carboxylate. Hydroxyproline + NAD+ <=> L-1-Pyrroline-3-hydroxy-5-carboxylate + NADH + H+ (R03291, EC 1.5.1.2). Catalysed by pyrroline-5-carboxylate reductase: proC.
Hydroxyproline <=> L-1-Pyrroline-3-hydroxy-5-carboxylate. Hydroxyproline + NADP+ <=> L-1-Pyrroline-3-hydroxy-5-carboxylate + NADPH + H+ (R03293, EC 1.5.1.2). Catalysed by pyrroline-5-carboxylate reductase: proC.
alpha-D-Ribose 1-phosphate <=> D-Ribose 5-phosphate (R01057, EC 5.4.2.2). Catalysed by phosphoglucomutase: Aiant_74530.
UMP <=> UTP. UTP + H2O <=> UMP + Diphosphate (R00662, EC 3.6.1.-). Catalysed by nucleoside triphosphate pyrophosphatase: Aiant_35790.
UMP <=> Uridine. UMP + H2O <=> Uridine + Orthophosphate (R00963, EC 3.1.3.5). Catalysed by 5'-nucleotidase: Aiant_50490; 5'-nucleotidase: Aiant_62640; 5'/3'-nucleotidase: Aiant_03950, surE.
UMP <=> Uracil. UMP + Diphosphate <=> Uracil + 5-Phospho-alpha-D-ribose 1-diphosphate (R00966, EC 2.4.2.9). Catalysed by uracil phosphoribosyltransferase: upp (Aiant_36090); pyrimidine operon attenuation protein / uracil phosphoribosyltransferase: pyrR (Aiant_21620).
UMP <=> Uridine. UTP + Uridine <=> UDP + UMP (R00967). Catalysed by uridine kinase: Aiant_07090.
UMP <=> Uridine. GTP + Uridine <=> GDP + UMP (R00968, EC 2.7.1.48). Catalysed by uridine kinase: Aiant_07090.
UMP <=> Uridine. ITP + Uridine <=> IDP + UMP (R00970). Catalysed by uridine kinase: Aiant_07090.
UMP <=> Uridine. dGTP + Uridine <=> dGDP + UMP (R01880). Catalysed by uridine kinase: Aiant_07090.
UMP <=> Uridine. dTTP + Uridine <=> dTDP + UMP (R02097). Catalysed by uridine kinase: Aiant_07090.
UMP <=> Uridine. dCTP + Uridine <=> dCDP + UMP (R02327). Catalysed by uridine kinase: Aiant_07090.
UMP <=> Uridine. dUTP + Uridine <=> dUDP + UMP (R02332). Catalysed by uridine kinase: Aiant_07090.
Thiamin diphosphate <=> Thiamin monophosphate. Thiamin diphosphate + H2O <=> Thiamin monophosphate + Orthophosphate (R00615, EC 3.6.1.-). Catalysed by ribosome biogenesis GTPase / thiamine phosphate phosphatase: rsgA_1, rsgA_2.
Thiamin diphosphate <=> Thiamin triphosphate. Thiamin diphosphate + ADP <=> Thiamin triphosphate + AMP (R11319, EC 2.7.4.3). Catalysed by adenylate kinase: adk_1, adk_2.
1-Phosphatidyl-D-myo-inositol <=> Inositol 1-phosphate. 1-Phosphatidyl-D-myo-inositol + H2O <=> Inositol 1-phosphate + 1,2-Diacyl-sn-glycerol (R03332, EC 3.1.4.3). Catalysed by phospholipase C: plcC (Aiant_16130).
Inositol 1-phosphate <=> myo-Inositol. Inositol 1-phosphate + H2O <=> myo-Inositol + Orthophosphate (R01185, EC 3.1.3.25). Catalysed by myo-inositol-1(or 4)-monophosphatase: suhB_1, suhB_2, suhB_3, Aiant_70430, hisN_2.
myo-Inositol <=> 2,4,6/3,5-Pentahydroxycyclohexanone. myo-Inositol + NAD+ <=> 2,4,6/3,5-Pentahydroxycyclohexanone + NADH + H+ (R01183, EC 1.1.1.18). Catalysed by myo-inositol 2-dehydrogenase / D-chiro-inositol 1-dehydrogenase: iolG (Aiant_73950).
2,4,6/3,5-Pentahydroxycyclohexanone <=> 3D-3,5/4-Trihydroxycyclohexane-1,2-dione. 2,4,6/3,5-Pentahydroxycyclohexanone <=> 3D-3,5/4-Trihydroxycyclohexane-1,2-dione + H2O (R02782, EC 4.2.1.44). Catalysed by inosose dehydratase: Aiant_73910.
3D-3,5/4-Trihydroxycyclohexane-1,2-dione <=> 5-Deoxy-D-glucuronate. 3D-3,5/4-Trihydroxycyclohexane-1,2-dione + H2O <=> 5-Deoxy-D-glucuronate (R08603, EC 3.7.1.22). Catalysed by 3D-(3,5/4)-trihydroxycyclohexane-1,2-dione acylhydrolase (decyclizing): Aiant_73890.
5-Deoxy-D-glucuronate <=> 2-Deoxy-5-keto-D-gluconic acid (R08503, EC 5.3.1.30). Catalysed by 5-deoxy-glucuronate isomerase: Aiant_65590, Aiant_73880.
1-Phosphatidyl-D-myo-inositol <=> Phosphatidyl-myo-inositol monomannoside. GDP-D-mannose + 1-Phosphatidyl-D-myo-inositol <=> GDP + Phosphatidyl-myo-inositol monomannoside (R12038, EC 2.4.1.345). Catalysed by phosphatidyl-myo-inositol alpha-mannosyltransferase: Aiant_22440.
Triacylated phosphatidyl-myo-inositol monomannoside <=> Triacylated phosphatidyl-myo-inositol dimannoside. GDP-D-mannose + Triacylated phosphatidyl-myo-inositol monomannoside <=> GDP + Triacylated phosphatidyl-myo-inositol dimannoside (R12041, EC 2.4.1.346). Catalysed by phosphatidyl-myo-inositol dimannoside synthase: Aiant_59220.
Triacylated phosphatidyl-myo-inositol dimannoside <=> Triacylated phosphatidyl-myo-inositol trimannoside. GDP-D-mannose + Triacylated phosphatidyl-myo-inositol dimannoside <=> GDP + Triacylated phosphatidyl-myo-inositol trimannoside (R11994, EC 2.4.1.-). Catalysed by alpha-1,6-mannosyltransferase: Aiant_53350, Aiant_54590.
Phosphatidyl-myo-inositol monomannoside <=> Phosphatidyl-myo-inositol dimannoside. GDP-D-mannose + Phosphatidyl-myo-inositol monomannoside <=> GDP + Phosphatidyl-myo-inositol dimannoside (R12040, EC 2.4.1.346). Catalysed by phosphatidyl-myo-inositol dimannoside synthase: Aiant_59220.
Menaquinone <=> Menaquinol. Menaquinone + H+ + NADH <=> Menaquinol + NAD+ (R02964, EC 1.6.5.2). Catalysed by NAD(P)H dehydrogenase (quinone): Aiant_85380; NAD(P)H dehydrogenase (quinone): wrbA (Aiant_28980); NAD(P)H dehydrogenase (quinone): Aiant_63670, Aiant_67010, Aiant_70900, Aiant_85920.
4-Hydroxybenzoate <=> 4-Hydroxybenzaldehyde. 4-Hydroxybenzaldehyde + NAD+ + H2O <=> 4-Hydroxybenzoate + NADH + H+ (R01293, EC 1.2.1.28). Catalysed by benzaldehyde dehydrogenase (NAD): Aiant_13260.
4-Hydroxybenzoate <=> 3,4-Dihydroxybenzoate. 4-Hydroxybenzoate + Oxygen + NADPH + H+ <=> 3,4-Dihydroxybenzoate + NADP+ + H2O (R01298, EC 1.14.13.2). Catalysed by p-hydroxybenzoate 3-monooxygenase: pobA (Aiant_69240).
2-Polyprenyl-6-methoxy-1,4-benzoquinone <=> 2-Polyprenyl-3-methyl-6-methoxy-1,4-benzoquinone. 2-Polyprenyl-6-methoxy-1,4-benzoquinone + S-Adenosyl-L-methionine <=> 2-Polyprenyl-3-methyl-6-methoxy-1,4-benzoquinone + S-Adenosyl-L-homocysteine (R08774). Catalysed by demethylmenaquinone methyltransferase / 2-methoxy-6-polyprenyl-1,4-benzoquinol methylase: menG.
Links Ubiquinol and Ubiquinone. 2 Ubiquinol + Oxygen + 4 H+ <=> 2 Ubiquinone + 2 H2O + 4 H+ (R11325, EC 7.1.1.7). Catalysed by cytochrome bd ubiquinol oxidase subunit I: Aiant_07220, cydA (Aiant_72530); cytochrome bd ubiquinol oxidase subunit II: Aiant_07210, cydB (Aiant_72520).
meso-2,6-Diaminoheptanedioate <=> UDP-N-acetylmuramoyl-L-alanyl-gamma-D-glutamyl-meso-2,6-diaminopimelate. ATP + UDP-N-acetylmuramoyl-L-alanyl-D-glutamate + meso-2,6-Diaminoheptanedioate <=> ADP + Orthophosphate + UDP-N-acetylmuramoyl-L-alanyl-gamma-D-glutamyl-meso-2,6-diaminopimelate (R02788, EC 6.3.2.13). Catalysed by UDP-N-acetylmuramoyl-L-alanyl-D-glutamate--2,6-diaminopimelate ligase: murE (Aiant_60900).
UDP-N-acetylmuramoyl-L-alanyl-gamma-D-glutamyl-meso-2,6-diaminopimelate <=> UDP-N-acetylmuramoyl-L-alanyl-D-glutamyl-6-carboxy-L-lysyl-D-alanyl-D-alanine. ATP + UDP-N-acetylmuramoyl-L-alanyl-gamma-D-glutamyl-meso-2,6-diaminopimelate + D-Alanyl-D-alanine <=> ADP + Orthophosphate + UDP-N-acetylmuramoyl-L-alanyl-D-glutamyl-6-carboxy-L-lysyl-D-alanyl-D-alanine (R04617, EC 6.3.2.10). Catalysed by UDP-N-acetylmuramoyl-tripeptide--D-alanyl-D-alanine ligase: murF_1 (Aiant_23660), murF_2 (Aiant_60910).
UDP-N-acetylmuramoyl-L-alanyl-D-glutamyl-6-carboxy-L-lysyl-D-alanyl-D-alanine <=> Undecaprenyl-diphospho-N-acetylmuramoyl-L-alanyl-D-glutamyl-meso-2,6-diaminopimeloyl-D-alanyl-D-alanine. UDP-N-acetylmuramoyl-L-alanyl-D-glutamyl-6-carboxy-L-lysyl-D-alanyl-D-alanine + di-trans,poly-cis-Undecaprenyl phosphate <=> UMP + Undecaprenyl-diphospho-N-acetylmuramoyl-L-alanyl-D-glutamyl-meso-2,6-diaminopimeloyl-D-alanyl-D-alanine (R05630, EC 2.7.8.13). Catalysed by phospho-N-acetylmuramoyl-pentapeptide-transferase: mraY_1 (Aiant_60920), mraY_2 (Aiant_88680).
Undecaprenyl-diphospho-N-acetylmuramoyl-L-alanyl-D-glutamyl-meso-2,6-diaminopimeloyl-D-alanyl-D-alanine <=> Undecaprenyl-diphospho-N-acetylmuramoyl-(N-acetylglucosamine)-L-alanyl-D-glutamyl-meso-2,6-diaminopimeloyl-D-alanyl-D-alanine. Undecaprenyl-diphospho-N-acetylmuramoyl-L-alanyl-D-glutamyl-meso-2,6-diaminopimeloyl-D-alanyl-D-alanine + UDP-N-acetyl-alpha-D-glucosamine <=> Undecaprenyl-diphospho-N-acetylmuramoyl-(N-acetylglucosamine)-L-alanyl-D-glutamyl-meso-2,6-diaminopimeloyl-D-alanyl-D-alanine + UDP (R05032, EC 2.4.1.227). Catalysed by UDP-N-acetylglucosamine--N-acetylmuramyl-(pentapeptide) pyrophosphoryl-undecaprenol N-acetylglucosamine transferase: murG (Aiant_60950).
Sucrose <=> D-Glucose + D-Fructose. Sucrose + H2O <=> D-Fructose + D-Glucose (R00801, EC 3.2.1.10, 3.2.1.20, 3.2.1.26). Catalysed by oligo-1,6-glucosidase: agl; alpha-glucosidase: Aiant_20810, malZ (Aiant_26620), Aiant_54610, Aiant_71230; beta-fructofuranosidase: Aiant_74830.
alpha,alpha-Trehalose <=> D-Glucose. alpha,alpha-Trehalose + Orthophosphate <=> D-Glucose + beta-D-Glucose 1-phosphate (R02727, EC 2.4.1.64). Catalysed by alpha,alpha-trehalose phosphorylase: Aiant_46480.
UDP-glucose <=> alpha,alpha'-Trehalose 6-phosphate. UDP-glucose + alpha-D-Glucose 6-phosphate <=> UDP + alpha,alpha'-Trehalose 6-phosphate (R02737, EC 2.4.1.15). Catalysed by trehalose 6-phosphate synthase: otsA_1 (Aiant_55200), otsA_2 (Aiant_59370).
alpha,alpha'-Trehalose 6-phosphate <=> alpha,alpha-Trehalose. alpha,alpha'-Trehalose 6-phosphate + H2O <=> alpha,alpha-Trehalose + Orthophosphate (R02778, EC 3.1.3.12). Catalysed by trehalose 6-phosphate phosphatase: Aiant_35620.
Cellulose <=> Cellobiose. Cellulose + H2O <=> Cellulose + Cellobiose (R02886, EC 3.2.1.91). Catalysed by cellulose 1,4-beta-cellobiosidase: Aiant_11390.
Cellobiose <=> D-Glucose. Cellobiose + H2O <=> 2 D-Glucose (R00306, EC 3.2.1.21). Catalysed by beta-glucosidase: bglX, Aiant_54130, Aiant_56210, Aiant_63080, Aiant_66420, Aiant_69150, Aiant_70110, Aiant_70570, Aiant_73630; beta-glucosidase: bglB_1, Aiant_38000, Aiant_46200, bglB_2.
Cellulose <=> Cellodextrin. Cellulose + H2O <=> Cellulose + Cellodextrin (R11307, EC 3.2.1.4). Catalysed by endoglucanase: Aiant_09300, Aiant_14780, Aiant_19510, Aiant_19970, Aiant_53850, Aiant_66270, Aiant_74320, Aiant_76480, Aiant_82320, Aiant_89480.
Cellodextrin <=> Cellobiose. Cellodextrin + (n-2) H2O <=> (n-2) D-Glucose + Cellobiose (R02887, EC 3.2.1.21). Catalysed by beta-glucosidase: bglX, Aiant_54130, Aiant_56210, Aiant_63080, Aiant_66420, Aiant_69150, Aiant_70110, Aiant_70570, Aiant_73630; beta-glucosidase: bglB_1, Aiant_38000, Aiant_46200, bglB_2.
Cellodextrin <=> Cellobiose (R11308, EC 3.2.1.4, 3.2.1.91). Catalysed by endoglucanase: Aiant_09300, Aiant_14780, Aiant_19510, Aiant_19970, Aiant_53850, Aiant_66270, Aiant_74320, Aiant_76480, Aiant_82320, Aiant_89480; cellulose 1,4-beta-cellobiosidase: Aiant_11390.
beta-D-Glucoside <=> D-Glucose. beta-D-Glucoside + H2O <=> D-Glucose + ROH (R03527, EC 3.2.1.21). Catalysed by beta-glucosidase: bglX, Aiant_54130, Aiant_56210, Aiant_63080, Aiant_66420, Aiant_69150, Aiant_70110, Aiant_70570, Aiant_73630; beta-glucosidase: bglB_1, Aiant_38000, Aiant_46200, bglB_2.
D-Glucuronolactone <=> D-Glucarate. D-Glucuronolactone + NAD+ + 2 H2O <=> D-Glucarate + NADH + H+ (R02957, EC 1.2.1.3). Catalysed by aldehyde dehydrogenase (NAD+): dhaS, Aiant_35190, Aiant_36110.
L-Xylulose <=> L-Xylulose 1-phosphate. ATP + L-Xylulose <=> ADP + L-Xylulose 1-phosphate (R01902, EC 2.7.1.5). Catalysed by rhamnulokinase: Aiant_68350.
L-Arabinose <=> L-Ribulose (R01761, EC 5.3.1.4). Catalysed by L-arabinose isomerase: araA_1 (Aiant_08510), araA_2 (Aiant_12720).
O-Succinyl-L-homoserine <=> 2-Oxobutanoate. O-Succinyl-L-homoserine + H2O <=> 2-Oxobutanoate + Succinate + Ammonia (R00999, EC 2.5.1.48). Catalysed by cystathionine gamma-synthase: metB, Aiant_51270.
O-Succinyl-L-homoserine <=> L-Homocysteine. O-Succinyl-L-homoserine + Hydrogen sulfide <=> L-Homocysteine + Succinate (R01288, EC 2.5.1.48, 2.5.1.-). Catalysed by cystathionine gamma-synthase: metB, Aiant_51270; O-succinylhomoserine sulfhydrylase: Aiant_47860.
Indole-3-acetaldehyde <=> Indole-3-acetate. Indole-3-acetaldehyde + NAD+ + H2O <=> Indole-3-acetate + NADH + H+ (R02678, EC 1.2.1.3). Catalysed by aldehyde dehydrogenase (NAD+): dhaS, Aiant_35190, Aiant_36110.
(Indol-3-yl)acetamide <=> Indole-3-acetate. (Indol-3-yl)acetamide + H2O <=> Indole-3-acetate + Ammonia (R03096, EC 3.5.1.4). Catalysed by amidase: Aiant_03540, Aiant_13930, amiB2.
3-Oxoadipyl-CoA <=> 3-Oxoadipate. Succinyl-CoA + 3-Oxoadipate <=> Succinate + 3-Oxoadipyl-CoA (R02990, EC 2.8.3.6). Catalysed by 3-oxoadipate CoA-transferase, alpha subunit: catI (Aiant_77880); 3-oxoadipate CoA-transferase, beta subunit: catJ (Aiant_77870).
3-Oxoadipate <=> 2-Maleylacetate. 3-Oxoadipate + NAD+ <=> 2-Maleylacetate + NADH + H+ (R02988, EC 1.3.1.32). Catalysed by maleylacetate reductase: Aiant_77910.
3-Oxoadipate <=> 2-Maleylacetate. 3-Oxoadipate + NADP+ <=> 2-Maleylacetate + NADPH + H+ (R02989, EC 1.3.1.32). Catalysed by maleylacetate reductase: Aiant_77910.
3,4-Dihydroxy-L-phenylalanine <=> L-Tyrosine. L-Tyrosine + Hydrogen peroxide <=> 3,4-Dihydroxy-L-phenylalanine + H2O (R12611, EC 1.11.2.6). Catalysed by L-tyrosine peroxygenase: Aiant_51630.
L-Formylkynurenine <=> Formylanthranilate. L-Formylkynurenine + H2O <=> Formylanthranilate + L-Alanine (R03936, EC 3.7.1.3). Catalysed by kynureninase: Aiant_26700.
Anthranilate <=> L-Kynurenine. L-Kynurenine + H2O <=> Anthranilate + L-Alanine (R00987, EC 3.7.1.3). Catalysed by kynureninase: Aiant_26700.
3-Hydroxyanthranilate <=> Cinnavalininate. 2 3-Hydroxyanthranilate + 4 Oxygen <=> Cinnavalininate + 2 Superoxide + 2 Hydrogen peroxide + 2 H+ (R02670, EC 1.11.1.21, 1.11.1.6). Catalysed by catalase: Aiant_76610; catalase-peroxidase: katG_1, katG_2.
Nicotinate D-ribonucleotide <=> Nicotinate. Nicotinate D-ribonucleotide + Diphosphate + ADP + Orthophosphate <=> Nicotinate + 5-Phospho-alpha-D-ribose 1-diphosphate + ATP + H2O + H+ (R01724, EC 6.3.4.21). Catalysed by nicotinate phosphoribosyltransferase: pncB (Aiant_53260).
Nicotinate <=> Nicotinamide. Nicotinamide + H2O <=> Nicotinate + Ammonia (R01268, EC 3.5.1.19). Catalysed by nicotinamidase/pyrazinamidase: pncA (Aiant_53250).
Nicotinate D-ribonucleotide <=> Deamino-NAD+. Deamino-NAD+ + H2O <=> AMP + Nicotinate D-ribonucleotide (R03004, EC 3.6.1.22). Catalysed by NAD+ diphosphatase: nudC (Aiant_34590).
Nicotinate D-ribonucleotide <=> Nicotinate D-ribonucleoside. Nicotinate D-ribonucleotide + H2O <=> Nicotinate D-ribonucleoside + Orthophosphate (R03346, EC 3.1.3.5). Catalysed by 5'-nucleotidase: Aiant_50490; 5'-nucleotidase: Aiant_62640; 5'/3'-nucleotidase: Aiant_03950, surE.
Nicotinate D-ribonucleoside <=> Nicotinate. Nicotinate D-ribonucleoside + Orthophosphate <=> Nicotinate + alpha-D-Ribose 1-phosphate + H+ (R02295, EC 2.4.2.1). Catalysed by purine-nucleoside phosphorylase: deoD.
NAD+ <=> NADP+. ATP + NAD+ <=> ADP + NADP+ (R00104, EC 2.7.1.23). Catalysed by NAD+ kinase: nadK2 (Aiant_20160), Aiant_26840.
NAD+ <=> Nicotinamide. NAD+ + Histone N6-acetyl-L-lysine + H2O <=> Nicotinamide + Histone-L-lysine + O-Acetyl-ADP-ribose + H+ (R10633, EC 2.3.1.286). Catalysed by NAD-dependent protein deacetylase/lipoamidase: cobB1_1 (Aiant_13860).
NAD+ <=> Nicotinamide. NAD+ + Protein N6-acetyl-L-lysine + H2O <=> Nicotinamide + Protein lysine + O-Acetyl-ADP-ribose + H+ (R10634, EC 2.3.1.286). Catalysed by NAD-dependent protein deacetylase/lipoamidase: cobB1_1.
NAD+ <=> NADP+. NADPH + NAD+ + H+ <=> NADP+ + NADH + H+ (R13176, EC 7.1.1.1). Catalysed by proton-translocating NAD(P)+ transhydrogenase subunit alpha: pntA (Aiant_52740); proton-translocating NAD(P)+ transhydrogenase subunit beta: pntB (Aiant_52750).
dGDP <=> dGTP. dGTP + Pyruvate <=> dGDP + Phosphoenolpyruvate (R01858, EC 2.7.1.40). Catalysed by pyruvate kinase: pyk.
dGDP <=> dGMP. ATP + dGMP <=> ADP + dGDP (R02090, EC 2.7.4.8). Catalysed by guanylate kinase: gmk, Aiant_53740.

This pathway is Metabolic pathways - Actinoplanes ianthinogenes.
KEGG pathway aih01100
